Pathway: Metabolic pathways - Brevibacterium luteolum (part 6 of 6)
KEGG pathway blut01100
Organism: Brevibacterium luteolum (Prokaryotes > Bacteria > Actinomycetota > Brevibacterium)
The steps and any description are KEGG's general ones. This genome's genes are matched to them by orthology.

[Further reactions]
(S)-Ureidoglycine <=> (S)-Ureidoglycolate. (S)-Ureidoglycine + H2O <=> (S)-Ureidoglycolate + Ammonia (R05554, EC 3.5.3.26). Catalysed by (S)-ureidoglycine aminohydrolase: EW640_09255.
Urea-1-carboxylate <=> CO2. Urea-1-carboxylate + H2O <=> 2 CO2 + 2 Ammonia (R00005, EC 3.5.1.54). Catalysed by allophanate hydrolase: EW640_12555.
HCO3- <=> CO2. HCO3- + H+ <=> CO2 + H2O (R10092, EC 4.2.1.1). Catalysed by carbonic anhydrase: EW640_05635.
Maltose <=> D-Glucose. Amylose + n D-Glucose <=> n Maltose (R05196, EC 2.4.1.25). Catalysed by 4-alpha-glucanotransferase: EW640_04465.
Maltose <=> alpha-Maltose 1-phosphate. ATP + Maltose <=> ADP + alpha-Maltose 1-phosphate (R09945, EC 2.7.1.175). Catalysed by maltokinase: EW640_12815.
S-Adenosyl-L-homocysteine <=> S-Inosyl-L-homocysteine. S-Adenosyl-L-homocysteine + H2O <=> S-Inosyl-L-homocysteine + Ammonia (R00193, EC 3.5.4.28). Catalysed by 5-methylthioadenosine/S-adenosylhomocysteine deaminase: EW640_05690.
4a-Hydroxytetrahydrobiopterin <=> Dihydrobiopterin. 4a-Hydroxytetrahydrobiopterin <=> Dihydrobiopterin + H2O (R04734, EC 4.2.1.96). Catalysed by 4a-hydroxytetrahydrobiopterin dehydratase: EW640_09510.
Tyramine <=> 4-Hydroxyphenylacetaldehyde. Tyramine + H2O + Oxygen <=> 4-Hydroxyphenylacetaldehyde + Ammonia + Hydrogen peroxide (R02382, EC 1.4.3.4). Catalysed by monoamine oxidase: EW640_06935.
Reduced FMN <=> FMN. Reduced FMN + NADP+ <=> FMN + NADPH + H+ (R05706, EC 1.5.1.38). Catalysed by FMN reductase: EW640_00355, EW640_00995, EW640_06065.
2-Hydroxyhepta-2,4-dienedioate <=> 2,4-Dihydroxyhept-2-enedioate. 2-Hydroxyhepta-2,4-dienedioate + H2O <=> 2,4-Dihydroxyhept-2-enedioate (R06897, EC 4.2.1.-). Catalysed by 2-oxo-hept-3-ene-1,7-dioate hydratase: hpaH (EW640_09485).
2-Oxohept-3-enedioate <=> 2,4-Dihydroxyhept-2-enedioate. 2-Oxohept-3-enedioate + H2O <=> 2,4-Dihydroxyhept-2-enedioate (R04132, EC 4.2.1.-). Catalysed by 2-oxo-hept-3-ene-1,7-dioate hydratase: hpaH.
Formaldehyde <=> Formate. Formaldehyde + NAD+ + H2O <=> Formate + NADH + H+ (R00604, EC 1.2.1.46). Catalysed by glutathione-independent formaldehyde dehydrogenase: EW640_06235.
D-Galacturonate <=> D-Galactaro-1,5-lactone. D-Galacturonate + NAD+ <=> D-Galactaro-1,5-lactone + NADH + H+ (R10841, EC 1.1.1.203). Catalysed by uronate dehydrogenase: EW640_09780.
Dopamine <=> 3,4-Dihydroxyphenylacetaldehyde. Dopamine + H2O + Oxygen <=> 3,4-Dihydroxyphenylacetaldehyde + Ammonia + Hydrogen peroxide (R04300, EC 1.4.3.4). Catalysed by monoamine oxidase: EW640_06935.
3-Methoxytyramine <=> 3-Methoxy-4-hydroxyphenylacetaldehyde. 3-Methoxytyramine + H2O + Oxygen <=> 3-Methoxy-4-hydroxyphenylacetaldehyde + Hydrogen peroxide + Ammonia (R04890, EC 1.4.3.4). Catalysed by monoamine oxidase: EW640_06935.
5-Oxoproline <=> L-Glutamate. ATP + 5-Oxoproline + 2 H2O <=> ADP + Orthophosphate + L-Glutamate (R00251, EC 3.5.2.9). Catalysed by 5-oxoprolinase (ATP-hydrolysing) subunit A: EW640_08445.
Propanoate <=> Propanoyl-CoA. ATP + Propanoate + CoA <=> AMP + Diphosphate + Propanoyl-CoA (R00925, EC 6.2.1.1, 6.2.1.17). Catalysed by acetyl-CoA synthetase: EW640_10340, acs; propionyl-CoA synthetase: EW640_09580.
D-Tagatose 6-phosphate <=> D-Tagatose 1,6-bisphosphate. D-Tagatose 6-phosphate + ATP <=> D-Tagatose 1,6-bisphosphate + ADP (R03236, EC 2.7.1.11). Catalysed by ATP-dependent phosphofructokinase / diphosphate-dependent phosphofructokinase: EW640_14335.
myo-Inositol 4-phosphate <=> myo-Inositol. myo-Inositol 4-phosphate + H2O <=> myo-Inositol + Orthophosphate (R01186, EC 3.1.3.25). Catalysed by myo-inositol-1(or 4)-monophosphatase: EW640_12230.
4-Aminobutyraldehyde <=> 4-Aminobutanoate. 4-Aminobutyraldehyde + NADP+ + H2O <=> 4-Aminobutanoate + NADPH + H+ (R01986, EC 1.2.1.3). Catalysed by aldehyde dehydrogenase (NAD+): EW640_07865, EW640_08635.
4-Aminobutyraldehyde <=> 4-Aminobutanoate. 4-Aminobutyraldehyde + NAD+ + H2O <=> 4-Aminobutanoate + NADH + H+ (R02549, EC 1.2.1.3). Catalysed by aldehyde dehydrogenase (NAD+): EW640_07865, EW640_08635.
L-Noradrenaline <=> 3,4-Dihydroxymandelaldehyde. L-Noradrenaline + H2O + Oxygen <=> 3,4-Dihydroxymandelaldehyde + Ammonia + Hydrogen peroxide (R02532, EC 1.4.3.4). Catalysed by monoamine oxidase: EW640_06935.
3,4-Dihydroxymandelaldehyde <=> L-Adrenaline. L-Adrenaline + H2O + Oxygen <=> 3,4-Dihydroxymandelaldehyde + Methylamine + Hydrogen peroxide (R02919, EC 1.4.3.4). Catalysed by monoamine oxidase: EW640_06935.
L-Metanephrine <=> 3-Methoxy-4-hydroxyphenylglycolaldehyde. L-Metanephrine + H2O + Oxygen <=> 3-Methoxy-4-hydroxyphenylglycolaldehyde + Hydrogen peroxide + Methylamine (R04894, EC 1.4.3.4). Catalysed by monoamine oxidase: EW640_06935.
3,4-Dihydroxymandelaldehyde <=> 3,4-Dihydroxyphenylethyleneglycol. 3,4-Dihydroxyphenylethyleneglycol + NAD+ <=> 3,4-Dihydroxymandelaldehyde + NADH + H+ (R04880, EC 1.1.1.1). Catalysed by alcohol dehydrogenase, propanol-preferring: adhP.
L-Normetanephrine <=> 3-Methoxy-4-hydroxyphenylglycolaldehyde. L-Normetanephrine + H2O + Oxygen <=> 3-Methoxy-4-hydroxyphenylglycolaldehyde + Ammonia + Hydrogen peroxide (R04893, EC 1.4.3.4). Catalysed by monoamine oxidase: EW640_06935.
Creatine <=> Sarcosine. Creatine + H2O <=> Sarcosine + Urea (R01566, EC 3.5.3.3). Catalysed by creatinase: EW640_04005.
N-Methylhydantoin <=> N-Carbamoylsarcosine. ATP + N-Methylhydantoin + 2 H2O <=> ADP + Orthophosphate + N-Carbamoylsarcosine (R03187, EC 3.5.2.14). Catalysed by N-methylhydantoinase A: EW640_00490, EW640_11275, EW640_11460, EW640_13650; N-methylhydantoinase B: EW640_00495, EW640_11270, EW640_11455, EW640_13655.
L-Glutamate 5-semialdehyde <=> L-Glutamate. L-Glutamate 5-semialdehyde + NAD+ + H2O <=> L-Glutamate + NADH + H+ (R00245, EC 1.2.1.88). Catalysed by RHH-type transcriptional regulator, proline utilization regulon repressor / proline dehydrogenase / delta 1-pyrroline-5-carboxylate dehydrogenase: EW640_12965.
Parapyruvate <=> Pyruvate. Parapyruvate <=> 2 Pyruvate (R00008, EC 4.1.3.17). Catalysed by 4-hydroxy-4-methyl-2-oxoglutarate aldolase: EW640_11405.
sn-Glycerol 3-phosphate <=> Glycerol. sn-Glycerol 3-phosphate + H2O <=> Glycerol + Orthophosphate (R00841, EC 3.1.3.21). Catalysed by glycerol-1-phosphatase: EW640_01490.
sn-Glycerol 3-phosphate <=> Glycerone phosphate. sn-Glycerol 3-phosphate + NAD+ <=> Glycerone phosphate + NADH + H+ (R00842, EC 1.1.1.94). Catalysed by glycerol-3-phosphate dehydrogenase (NAD(P)+): EW640_00635.
sn-Glycerol 3-phosphate <=> Glycerone phosphate. sn-Glycerol 3-phosphate + NADP+ <=> Glycerone phosphate + NADPH + H+ (R00844, EC 1.1.1.94). Catalysed by glycerol-3-phosphate dehydrogenase (NAD(P)+): EW640_00635.
sn-Glycerol 3-phosphate <=> Glycerol. ATP + Glycerol <=> ADP + sn-Glycerol 3-phosphate (R00847, EC 2.7.1.30). Catalysed by glycerol kinase: glpK (EW640_02335).
1,2-Diacyl-sn-glycerol <=> Phosphatidate. ATP + 1,2-Diacyl-sn-glycerol <=> ADP + Phosphatidate (R02240, EC 2.7.1.107). Catalysed by diacylglycerol kinase (ATP): EW640_05425, EW640_12760.
1,2-Diacyl-sn-glycerol <=> 1,2-Diacyl-3-alpha-D-glucosyl-sn-glycerol. UDP-glucose + 1,2-Diacyl-sn-glycerol <=> UDP + 1,2-Diacyl-3-alpha-D-glucosyl-sn-glycerol (R10850, EC 2.4.1.337). Catalysed by 1,2-diacylglycerol 3-alpha-glucosyltransferase: EW640_04160.
1-Aminocyclopropane-1-carboxylate <=> 2-Oxobutanoate. 1-Aminocyclopropane-1-carboxylate + H2O <=> 2-Oxobutanoate + Ammonia (R00997, EC 3.5.99.7). Catalysed by 1-aminocyclopropane-1-carboxylate deaminase: EW640_10975.
CDP-diacylglycerol <=> Phosphatidylglycerophosphate. CDP-diacylglycerol + sn-Glycerol 3-phosphate <=> CMP + Phosphatidylglycerophosphate (R01801, EC 2.7.8.5). Catalysed by CDP-diacylglycerol---glycerol-3-phosphate 3-phosphatidyltransferase: pgsA (EW640_01125).
CDP-diacylglycerol + Phosphatidylglycerol <=> Cardiolipin. Phosphatidylglycerol + CDP-diacylglycerol <=> Cardiolipin + CMP (R02030, EC 2.7.8.41). Catalysed by cardiolipin synthase (CMP-forming): EW640_12310.
Cardiolipin <=> Phosphatidylglycerol. 2 Phosphatidylglycerol <=> Cardiolipin + Glycerol (R07390, EC 2.7.8.-). Catalysed by cardiolipin synthase A/B: cls (EW640_09190).
D-Glucose 6-phosphate <=> D-Fructose 6-phosphate (R00771, EC 5.3.1.9). Catalysed by glucose-6-phosphate isomerase: EW640_03110.
D-Glucose 6-phosphate <=> 1D-myo-Inositol 3-phosphate (R07324, EC 5.5.1.4). Catalysed by myo-inositol-1-phosphate synthase: EW640_06170.
D-Ornithine <=> D-Arginine. D-Arginine + H2O <=> D-Ornithine + Urea (R02458, EC 3.5.3.10). Catalysed by guanidinobutyrase / D-arginase: speB (EW640_06090), speB (EW640_06610).
Glutathione <=> Cys-Gly. Glutathione + H2O <=> Cys-Gly + L-Glutamate (R00494, EC 3.4.19.13). Catalysed by gamma-glutamyltranspeptidase / glutathione hydrolase: EW640_11370.
Cys-Gly <=> Glycine + L-Cysteine. Cys-Gly + H2O <=> L-Cysteine + Glycine (R00899, EC 3.4.11.1, 3.4.11.2). Catalysed by leucyl aminopeptidase: EW640_03725; aminopeptidase N: pepN (EW640_04615), pepN (EW640_08165).
Glutathione <=> (5-L-Glutamyl)-L-amino acid. Glutathione + L-Amino acid <=> Cys-Gly + (5-L-Glutamyl)-L-amino acid (R01262, EC 2.3.2.2). Catalysed by gamma-glutamyltranspeptidase / glutathione hydrolase: EW640_11370.
R-S-Glutathione <=> R-S-Cysteinylglycine. R-S-Glutathione + H2O <=> R-S-Cysteinylglycine + L-Glutamate (R03916, EC 2.3.2.2). Catalysed by gamma-glutamyltranspeptidase / glutathione hydrolase: EW640_11370.
R-S-Cysteinylglycine <=> S-Substituted L-cysteine. R-S-Cysteinylglycine + H2O <=> S-Substituted L-cysteine + Glycine (R04951, EC 3.4.11.1, 3.4.11.2). Catalysed by leucyl aminopeptidase: EW640_03725; aminopeptidase N: pepN.
Nitroalkane <=> Nitrite. Ethylnitronate + Oxygen + Reduced FMN <=> Acetaldehyde + Nitrite + FMN + H2O (R00025, EC 1.13.12.16). Catalysed by nitronate monooxygenase: EW640_03920, EW640_06520, EW640_11375.
4-Carboxy-4-hydroxy-2-oxoadipate <=> Oxaloacetate. 4-Carboxy-4-hydroxy-2-oxoadipate <=> Oxaloacetate + Pyruvate (R00350, EC 4.1.3.17). Catalysed by 4-hydroxy-4-methyl-2-oxoglutarate aldolase: EW640_11405.
L-Asparagine <=> L-Aspartate. L-Asparagine + H2O <=> L-Aspartate + Ammonia (R00485, EC 3.5.1.1). Catalysed by L-asparaginase: EW640_12570.
Formamide <=> Ammonia. Formamide + H2O <=> Formate + Ammonia (R00524, EC 3.5.1.49). Catalysed by formamidase: EW640_09500.
Nitrile <=> Ammonia. Nitrile + 2 H2O <=> Carboxylate + Ammonia (R00540, EC 3.5.5.1). Catalysed by nitrilase: EW640_07665.
L-Asparagine <=> L-Aspartate. ATP + L-Aspartate + L-Glutamine + H2O <=> AMP + Diphosphate + L-Asparagine + L-Glutamate (R00578, EC 6.3.5.4). Catalysed by asparagine synthase (glutamine-hydrolysing): EW640_00130.
ITP <=> IMP. ITP + H2O <=> IMP + Diphosphate (R00720, EC 3.6.1.66). Catalysed by XTP/dITP diphosphohydrolase: rdgB.
ITP <=> IDP. ATP + IDP <=> ADP + ITP (R00722, EC 2.7.4.6). Catalysed by nucleoside-diphosphate kinase: EW640_04485.
Ethanol <=> Acetaldehyde. Ethanol + NAD+ <=> Acetaldehyde + NADH + H+ (R00754, EC 1.1.1.1). Catalysed by alcohol dehydrogenase, propanol-preferring: adhP.
Dolichyl phosphate D-mannose <=> GDP-mannose + Dolichyl phosphate. GDP-mannose + Dolichyl phosphate <=> GDP + Dolichyl phosphate D-mannose (R01009, EC 2.4.1.83). Catalysed by dolichol-phosphate mannosyltransferase: EW640_03525.
O-Acetyl-L-homoserine <=> L-Homocysteine. O-Acetyl-L-homoserine + Hydrogen sulfide <=> L-Homocysteine + Acetate (R01287, EC 2.5.1.49). Catalysed by O-acetylhomoserine (thiol)-lyase: EW640_03305.
Deoxycytidine <=> dCMP. dCMP + H2O <=> Deoxycytidine + Orthophosphate (R01664, EC 3.1.3.5). Catalysed by 5'-nucleotidase: EW640_07020.
Pyridoxal <=> Pyridoxamine. Pyridoxamine + H2O + Oxygen <=> Pyridoxal + Ammonia + Hydrogen peroxide (R01710, EC 1.4.3.5). Catalysed by pyridoxamine 5'-phosphate oxidase: EW640_05575, pdxH.
Pyridoxal <=> Pyridoxine. Pyridoxine + Oxygen <=> Pyridoxal + Hydrogen peroxide (R01711, EC 1.4.3.5). Catalysed by pyridoxamine 5'-phosphate oxidase: EW640_05575, pdxH.
(R)-S-Lactoylglutathione <=> (R)-Lactate. (R)-S-Lactoylglutathione + H2O <=> Glutathione + (R)-Lactate (R01736, EC 3.1.2.6). Catalysed by hydroxyacylglutathione hydrolase: EW640_02600, EW640_12245.
O-Acetyl-L-homoserine <=> L-Homoserine. Acetyl-CoA + L-Homoserine <=> CoA + O-Acetyl-L-homoserine (R01776, EC 2.3.1.31). Catalysed by homoserine O-acetyltransferase/O-succinyltransferase: EW640_03310.
O-Acetyl-L-homoserine <=> L-Homocysteine. O-Acetyl-L-homoserine + Thiosulfate + Thioredoxin + H+ <=> L-Homocysteine + Sulfite + Thioredoxin disulfide + Acetate (R02026). Catalysed by O-acetylhomoserine (thiol)-lyase: EW640_03305.
Imidazole-4-acetaldehyde <=> Imidazole-4-acetate. Imidazole-4-acetaldehyde + NAD+ + H2O <=> Imidazole-4-acetate + NADH + H+ (R04065, EC 1.2.1.3). Catalysed by aldehyde dehydrogenase (NAD+): EW640_07865, EW640_08635.
N-Methylhistamine <=> Methylimidazole acetaldehyde. N-Methylhistamine + H2O + Oxygen <=> Methylimidazole acetaldehyde + Ammonia + Hydrogen peroxide (R04674, EC 1.4.3.4). Catalysed by monoamine oxidase: EW640_06935.
Mannitol <=> D-Mannitol 1-phosphate. D-Mannitol 1-phosphate + H2O <=> Mannitol + Orthophosphate (R02167, EC 3.1.3.22). Catalysed by mannitol-1-/sugar-/sorbitol-6-phosphatase: EW640_07950.
Nicotinamide-beta-riboside <=> Nicotinamide. Nicotinamide-beta-riboside + Orthophosphate <=> Nicotinamide + alpha-D-Ribose 1-phosphate (R02294, EC 2.4.2.1). Catalysed by purine-nucleoside phosphorylase: EW640_06770.
Nicotinamide-beta-riboside <=> Nicotinamide D-ribonucleotide. Nicotinamide D-ribonucleotide + H2O <=> Nicotinamide-beta-riboside + Orthophosphate (R02323, EC 3.1.3.5). Catalysed by 5'-nucleotidase: EW640_07020.
Nicotinamide D-ribonucleotide <=> NAD+. NAD+ + H2O <=> AMP + Nicotinamide D-ribonucleotide (R00103, EC 3.6.1.22). Catalysed by NAD+ diphosphatase: EW640_04995.
Nicotinamide D-ribonucleotide <=> NAD+. ATP + Nicotinamide D-ribonucleotide <=> Diphosphate + NAD+ (R00137, EC 2.7.7.18). Catalysed by nicotinate-nucleotide adenylyltransferase: EW640_04430.
Nicotinamide D-ribonucleotide <=> Nicotinate D-ribonucleotide. Nicotinamide D-ribonucleotide + H2O <=> Nicotinate D-ribonucleotide + Ammonia (R02322, EC 3.5.1.42). Catalysed by nicotinamide-nucleotide amidase: EW640_01130.
Deoxycytidine <=> Deoxyuridine. Deoxycytidine + H2O <=> Deoxyuridine + Ammonia (R02485, EC 3.5.4.5). Catalysed by cytidine deaminase: EW640_06790.
Deoxyuridine <=> dUMP. ATP + Deoxyuridine <=> ADP + dUMP (R02099, EC 2.7.1.21). Catalysed by thymidine kinase: EW640_05230.
Deoxyuridine <=> dUMP. dUMP + H2O <=> Deoxyuridine + Orthophosphate (R02102, EC 3.1.3.5). Catalysed by 5'-nucleotidase: EW640_07020.
Deoxyuridine <=> Uracil. Deoxyuridine + Orthophosphate <=> Uracil + 2-Deoxy-D-ribose 1-phosphate (R02484, EC 2.4.2.4, 2.4.2.1). Catalysed by thymidine phosphorylase: EW640_06785; purine-nucleoside phosphorylase: EW640_06770.
beta-D-Fructose 6-phosphate <=> alpha-D-Glucose 6-phosphate. alpha-D-Glucose 6-phosphate <=> beta-D-Fructose 6-phosphate (R02740, EC 5.3.1.9). Catalysed by glucose-6-phosphate isomerase: EW640_03110.
2-Deoxy-D-ribose 5-phosphate <=> D-Glyceraldehyde 3-phosphate. 2-Deoxy-D-ribose 5-phosphate <=> D-Glyceraldehyde 3-phosphate + Acetaldehyde (R01066, EC 4.1.2.4). Catalysed by deoxyribose-phosphate aldolase: EW640_06780.
3-Oxoacyl-[acyl-carrier protein] <=> (3R)-3-Hydroxyacyl-[acyl-carrier protein]. (3R)-3-Hydroxyacyl-[acyl-carrier protein] + NADP+ <=> 3-Oxoacyl-[acyl-carrier protein] + NADPH + H+ (R02767, EC 1.1.1.100). Catalysed by 3-oxoacyl-[acyl-carrier protein] reductase: EW640_00585, EW640_01625, EW640_03220, EW640_03330, fabG, EW640_09535.
UDP-N-acetylmuramoyl-L-alanine <=> UDP-N-acetylmuramoyl-L-alanyl-D-glutamate. ATP + UDP-N-acetylmuramoyl-L-alanine + D-Glutamate <=> ADP + Orthophosphate + UDP-N-acetylmuramoyl-L-alanyl-D-glutamate (R02783, EC 6.3.2.9). Catalysed by UDP-N-acetylmuramoylalanine--D-glutamate ligase: EW640_01955.
UDP-N-acetylmuramoyl-L-alanyl-gamma-D-glutamyl-L-lysine <=> UDPMurNAc(oyl-L-Ala-D-gamma-Glu-L-Lys-D-Ala-D-Ala). ATP + UDP-N-acetylmuramoyl-L-alanyl-gamma-D-glutamyl-L-lysine + D-Alanyl-D-alanine <=> ADP + Orthophosphate + UDPMurNAc(oyl-L-Ala-D-gamma-Glu-L-Lys-D-Ala-D-Ala) (R04573, EC 6.3.2.10). Catalysed by UDP-N-acetylmuramoyl-tripeptide--D-alanyl-D-alanine ligase: EW640_01945.
UDPMurNAc(oyl-L-Ala-D-gamma-Glu-L-Lys-D-Ala-D-Ala) <=> MurAc(oyl-L-Ala-D-gamma-Glu-L-Lys-D-Ala-D-Ala)-diphospho-undecaprenol. UDPMurNAc(oyl-L-Ala-D-gamma-Glu-L-Lys-D-Ala-D-Ala) + di-trans,poly-cis-Undecaprenyl phosphate <=> UMP + MurAc(oyl-L-Ala-D-gamma-Glu-L-Lys-D-Ala-D-Ala)-diphospho-undecaprenol (R05629, EC 2.7.8.13). Catalysed by phospho-N-acetylmuramoyl-pentapeptide-transferase: EW640_01950.
MurAc(oyl-L-Ala-D-gamma-Glu-L-Lys-D-Ala-D-Ala)-diphospho-undecaprenol <=> Undecaprenyl-diphospho-N-acetylmuramoyl-(N-acetylglucosamine)-L-alanyl-gamma-D-glutamyl-L-lysyl-D-alanyl-D-alanine. MurAc(oyl-L-Ala-D-gamma-Glu-L-Lys-D-Ala-D-Ala)-diphospho-undecaprenol + UDP-N-acetyl-alpha-D-glucosamine <=> Undecaprenyl-diphospho-N-acetylmuramoyl-(N-acetylglucosamine)-L-alanyl-gamma-D-glutamyl-L-lysyl-D-alanyl-D-alanine + UDP (R05662, EC 2.4.1.227). Catalysed by UDP-N-acetylglucosamine--N-acetylmuramyl-(pentapeptide) pyrophosphoryl-undecaprenol N-acetylglucosamine transferase: EW640_01965.
XTP <=> Xanthosine 5'-phosphate. XTP + H2O <=> Xanthosine 5'-phosphate + Diphosphate (R02720, EC 3.6.1.66). Catalysed by XTP/dITP diphosphohydrolase: rdgB.
5-Hydroxyindoleacetaldehyde <=> Serotonin. Serotonin + H2O + Oxygen <=> 5-Hydroxyindoleacetaldehyde + Ammonia + Hydrogen peroxide (R02908, EC 1.4.3.4). Catalysed by monoamine oxidase: EW640_06935.
Pantetheine <=> Pantetheine 4'-phosphate. ATP + Pantetheine <=> ADP + Pantetheine 4'-phosphate (R02971, EC 2.7.1.33). Catalysed by type I pantothenate kinase: EW640_06950.
UDP-N-acetylmuramoyl-L-alanine <=> UDP-N-acetylmuramate. ATP + UDP-N-acetylmuramate + L-Alanine <=> ADP + Orthophosphate + UDP-N-acetylmuramoyl-L-alanine (R03193, EC 6.3.2.8). Catalysed by UDP-N-acetylmuramate--alanine ligase: EW640_01970.
4-Trimethylammoniobutanal <=> 4-Trimethylammoniobutanoate. 4-Trimethylammoniobutanal + NAD+ + H2O <=> 4-Trimethylammoniobutanoate + NADH + H+ (R03283, EC 1.2.1.3). Catalysed by aldehyde dehydrogenase (NAD+): EW640_07865, EW640_08635.
2-Carboxy-2,5-dihydro-5-oxofuran-2-acetate <=> 2-Oxo-2,3-dihydrofuran-5-acetate. 2-Carboxy-2,5-dihydro-5-oxofuran-2-acetate <=> 2-Oxo-2,3-dihydrofuran-5-acetate + CO2 (R03470, EC 4.1.1.44). Catalysed by 3-oxoadipate enol-lactonase / 4-carboxymuconolactone decarboxylase: EW640_05225.
Carbamate <=> Carbamoyl phosphate. ATP + Carbamate <=> ADP + Carbamoyl phosphate (R01395, EC 2.7.2.2, 6.3.5.5). Catalysed by carbamate kinase: EW640_00500; carbamoyl-phosphate synthase large subunit: carB; carbamoyl-phosphate synthase small subunit: carA.
D-Allose 6-phosphate <=> D-Allulose 6-phosphate (R09030, EC 5.3.1.6). Catalysed by ribose 5-phosphate isomerase B: EW640_04605.
L-Selenocysteine <=> L-Alanine + Hydrogen selenide. L-Selenocysteine + Reduced acceptor <=> Hydrogen selenide + L-Alanine + Acceptor (R03599, EC 4.4.1.16). Catalysed by cysteine desulfurase / selenocysteine lyase: sufS (EW640_03175).
Hydrogen selenide <=> Selenophosphoric acid. ATP + Hydrogen selenide + H2O <=> AMP + Selenophosphoric acid + Orthophosphate (R03595, EC 2.7.9.3). Catalysed by selenide, water dikinase: selD (EW640_11175).
Selenophosphoric acid <=> L-Selenocysteinyl-tRNA(Sec). L-Seryl-tRNA(Sec) + Selenophosphoric acid <=> L-Selenocysteinyl-tRNA(Sec) + Orthophosphate (R08219, EC 2.9.1.1). Catalysed by L-seryl-tRNA(Ser) seleniumtransferase: EW640_11185.
Aminoacetone <=> Methylglyoxal. Aminoacetone + H2O + Oxygen <=> Methylglyoxal + Ammonia + Hydrogen peroxide (R02529, EC 1.4.3.4). Catalysed by monoamine oxidase: EW640_06935.
Phylloquinone <=> Phylloquinol. Phylloquinone + NADH + H+ <=> Phylloquinol + NAD+ (R03816, EC 1.6.5.2). Catalysed by NAD(P)H dehydrogenase (quinone): EW640_03930.
Glutaminyl-tRNA <=> L-Glutamyl-tRNA(Gln). Glutaminyl-tRNA + L-Glutamate + Orthophosphate + ADP <=> L-Glutamyl-tRNA(Gln) + L-Glutamine + ATP + H2O (R03905, EC 6.3.5.7). Catalysed by aspartyl-tRNA(Asn)/glutamyl-tRNA(Gln) amidotransferase subunit A: gatA (EW640_00320), EW640_06380; aspartyl-tRNA(Asn)/glutamyl-tRNA(Gln) amidotransferase subunit B: gatB (EW640_00325); aspartyl-tRNA(Asn)/glutamyl-tRNA(Gln) amidotransferase subunit C: gatC (EW640_00315).
3-Hydroxyisovaleryl-CoA <=> 3-Methylcrotonyl-CoA. 3-Hydroxyisovaleryl-CoA <=> 3-Methylcrotonyl-CoA + H2O (R04137, EC 4.2.1.17). Catalysed by enoyl-CoA hydratase: EW640_06515.
(2S,3S)-3-Hydroxy-2-methylbutanoyl-CoA <=> 2-Methylbut-2-enoyl-CoA. (2S,3S)-3-Hydroxy-2-methylbutanoyl-CoA <=> 2-Methylbut-2-enoyl-CoA + H2O (R04204, EC 4.2.1.17). Catalysed by enoyl-CoA hydratase: EW640_06515.
2-Methylbut-2-enoyl-CoA <=> (S)-2-Methylbutanoyl-CoA. (S)-2-Methylbutanoyl-CoA + Acceptor <=> 2-Methylbut-2-enoyl-CoA + Reduced acceptor (R03172, EC 1.3.8.5, 1.3.8.7). Catalysed by acyl-CoA dehydrogenase: EW640_01620; short-chain 2-methylacyl-CoA dehydrogenase: EW640_13555.
Phenylpropanoate <=> cis-3-(Carboxy-ethyl)-3,5-cyclo-hexadiene-1,2-diol. Phenylpropanoate + Oxygen + NADH + H+ <=> cis-3-(Carboxy-ethyl)-3,5-cyclo-hexadiene-1,2-diol + NAD+ (R06782, EC 1.14.12.19). Catalysed by 3-phenylpropionate/trans-cinnamate dioxygenase ferredoxin reductase component: EW640_04350, EW640_08800; 3-phenylpropionate/trans-cinnamate dioxygenase ferredoxin component: EW640_03165.
5-Hydroxyindoleacetaldehyde <=> 5-Hydroxyindoleacetate. 5-Hydroxyindoleacetaldehyde + NAD+ + H2O <=> 5-Hydroxyindoleacetate + H+ + NADH (R04903, EC 1.2.1.3). Catalysed by aldehyde dehydrogenase (NAD+): EW640_07865, EW640_08635.
5-Hydroxykynurenamine <=> 4,6-Dihydroxyquinoline. 5-Hydroxykynurenamine + H2O + Oxygen <=> 4,6-Dihydroxyquinoline + Ammonia + Hydrogen peroxide + H2O (R04908, EC 1.4.3.4). Catalysed by monoamine oxidase: EW640_06935.
L-Selenocystathionine <=> Selenohomocysteine. L-Selenocystathionine + H2O <=> Selenohomocysteine + Ammonia + Pyruvate (R04941, EC 4.4.1.13). Catalysed by cysteine-S-conjugate beta-lyase: EW640_14510.
Selenohomocysteine <=> L-Selenomethionine. Selenohomocysteine + 5-Methyltetrahydropteroyltri-L-glutamate <=> L-Selenomethionine + Tetrahydropteroyltri-L-glutamate (R09365, EC 2.1.1.14). Catalysed by 5-methyltetrahydropteroyltriglutamate--homocysteine methyltransferase: EW640_08765, metE.
L-Selenomethionine <=> Methaneselenol. L-Selenomethionine + H2O <=> Methaneselenol + Ammonia + 2-Oxobutanoate (R04770, EC 4.4.1.11). Catalysed by methionine-gamma-lyase: EW640_08645.
L-Selenomethionine <=> Selenomethionyl-tRNA(Met). ATP + L-Selenomethionine + tRNA(Met) <=> AMP + Diphosphate + Selenomethionyl-tRNA(Met) (R04773, EC 6.1.1.10). Catalysed by methionyl-tRNA synthetase: EW640_07260.
trans-3-Chloroacrylic acid <=> trans-3-Chloroallyl aldehyde. trans-3-Chloroallyl aldehyde + H2O <=> trans-3-Chloroacrylic acid + 2 H+ (R05237, EC 1.2.1.3). Catalysed by aldehyde dehydrogenase (NAD+): EW640_07865, EW640_08635.
trans-3-Chloroallyl aldehyde <=> trans-3-Chloro-2-propene-1-ol. trans-3-Chloro-2-propene-1-ol + NAD+ <=> trans-3-Chloroallyl aldehyde + NADH + H+ (R05233, EC 1.1.1.1). Catalysed by alcohol dehydrogenase, propanol-preferring: adhP.
cis-3-Chloroacrylic acid <=> cis-3-Chloroallyl aldehyde. cis-3-Chloroallyl aldehyde + H2O <=> cis-3-Chloroacrylic acid + 2 H+ (R05238, EC 1.2.1.3). Catalysed by aldehyde dehydrogenase (NAD+): EW640_07865, EW640_08635.
cis-3-Chloroallyl aldehyde <=> cis-3-Chloro-2-propene-1-ol. cis-3-Chloro-2-propene-1-ol + NAD+ <=> cis-3-Chloroallyl aldehyde + NADH + H+ (R05234, EC 1.1.1.1). Catalysed by alcohol dehydrogenase, propanol-preferring: adhP.
Chloroacetic acid <=> Chloroacetaldehyde. Chloroacetaldehyde + NAD+ + H2O <=> Chloroacetic acid + NADH + H+ (R05286, EC 1.2.1.3). Catalysed by aldehyde dehydrogenase (NAD+): EW640_07865, EW640_08635.
L-Allothreonine <=> Glycine. L-Allothreonine <=> Glycine + Acetaldehyde (R06171, EC 4.1.2.48). Catalysed by threonine aldolase: EW640_01865.
(R)-Lipoate <=> Lipoyl-AMP. ATP + (R)-Lipoate <=> Diphosphate + Lipoyl-AMP (R07770, EC 6.3.1.20). Catalysed by lipoate---protein ligase: EW640_00460.
2-Furoyl-CoA <=> S-(5-Hydroxy-2-furoyl)-CoA. 2-Furoyl-CoA + Acceptor + H2O <=> S-(5-Hydroxy-2-furoyl)-CoA + Reduced acceptor (R02987, EC 1.3.99.8). Catalysed by 2-furoyl-CoA dehydrogenase FAD binding subunit: EW640_00545.
(S)-2-Aminobutanoate <=> 2-Oxobutanoate. (S)-2-Aminobutanoate + 2-Oxoglutarate <=> 2-Oxobutanoate + L-Glutamate (R10991, EC 2.6.1.42). Catalysed by branched-chain amino acid aminotransferase: EW640_00450.
(R)-Lipoate <=> Enzyme N6-(lipoyl)lysine. ATP + (R)-Lipoate + [Lipoyl-carrier protein]-L-lysine <=> Protein N6-(lipoyl)lysine + AMP + Diphosphate (R11143, EC 6.3.1.20). Catalysed by lipoate---protein ligase: EW640_00460.
(R)-Lipoate <=> Lipoylprotein. ATP + (R)-Lipoate + Glycine cleavage system H <=> Lipoylprotein + AMP + Diphosphate (R12433, EC 6.3.1.20). Catalysed by lipoate---protein ligase: EW640_00460.
Dihydrolipoate <=> Dihydrolipoyl-AMP. ATP + Dihydrolipoate <=> Dihydrolipoyl-AMP + Diphosphate (R12434). Catalysed by lipoate---protein ligase: EW640_00460.
Acyl-[acyl-carrier protein] + Malonyl-[acyl-carrier protein] <=> 3-Oxoacyl-[acyl-carrier protein] + CO2 + Acyl-carrier protein (R02768, EC 2.3.1.179). Catalysed by 3-oxoacyl-[acyl-carrier-protein] synthase II: EW640_04105.

[Other genes on the map]
EW640_07445: nuclear transport factor 2 family protein [K01822; EC 5.3.3.1]
atpB (EW640_04745): ATP synthase F0 subunit A [K02108]
EW640_04735: F0F1 ATP synthase subunit B [K02109]
atpE (EW640_04740): F0F1 ATP synthase subunit C [K02110]
EW640_04725: F0F1 ATP synthase subunit alpha [K02111; EC 7.1.2.2, 7.2.2.1]
atpD (EW640_04715): F0F1 ATP synthase subunit beta [K02112; EC 7.1.2.2, 7.2.2.1]
EW640_04730: F0F1 ATP synthase subunit delta [K02113]
EW640_04710: F0F1 ATP synthase subunit epsilon [K02114]
EW640_04720: F0F1 ATP synthase subunit gamma [K02115]
ctaD (EW640_03690): cytochrome c oxidase subunit I [K02274; EC 7.1.1.9]
coxB (EW640_03695): cytochrome c oxidase subunit II [K02275; EC 7.1.1.9]
EW640_03665: heme-copper oxidase subunit III [K02276; EC 7.1.1.9]
EW640_07955: glucosamine-6-phosphate deaminase [K02564; EC 3.5.99.6]
EW640_01935: penicillin-binding protein 2 [K03587; EC 3.4.16.4]
EW640_06245: NAD(P)/FAD-dependent oxidoreductase [K03885; EC 1.6.5.9]
EW640_03670: c-type cytochrome [K03889; EC 7.1.1.8]
EW640_03675: Rieske (2Fe-2S) protein [K03890; EC 7.1.1.8]
EW640_03680: ubiquinol-cytochrome c reductase cytochrome b subunit [K03891; EC 7.1.1.8]
EW640_10850: penicillin-binding protein 2 [K05364]
EW640_00035: D-alanyl-D-alanine carboxypeptidase [K07258; EC 3.4.16.4]
dacB (EW640_13725): D-alanyl-D-alanine carboxypeptidase/D-alanyl-D-alanine-endopeptidase [K07259; EC 3.4.16.4, 3.4.21.-]
EW640_12320: isopenicillin acyltransferase [K19200]
EW640_03685: cytochrome c oxidase subunit 4 [K27109; EC 7.1.1.9]

[Modules complete in this genome]
Valine/isoleucine biosynthesis, pyruvate => valine / 2-oxobutanoate => isoleucine (M00019)
Serine biosynthesis, glycerate-3P => serine (M00020)
Cysteine biosynthesis, serine => cysteine (M00021)
Histidine biosynthesis, PRPP => histidine (M00026)
Ornithine biosynthesis, glutamate => ornithine (M00028)
De novo purine biosynthesis, PRPP + glutamine => IMP (M00048)
Adenine ribonucleotide biosynthesis, IMP => ADP,ATP (M00049)
Guanine ribonucleotide biosynthesis, IMP => GDP,GTP (M00050)
Pyrimidine ribonucleotide biosynthesis, UMP => UDP/UTP,CDP/CTP (M00052)
Deoxyribonucleotide biosynthesis, ADP/GDP/CDP/UDP => dATP/dGTP/dCTP/dUTP (M00053)
beta-Oxidation, acyl-CoA synthesis (M00086)
C1-unit interconversion, prokaryotes (M00140)
Succinate dehydrogenase, prokaryotes (M00149)
Citrate cycle, first carbon oxidation, oxaloacetate => 2-oxoglutarate (M00010)
Citrate cycle, second carbon oxidation, 2-oxoglutarate => oxaloacetate (M00011)
Glyoxylate cycle (M00012)
Glycolysis, core module involving three-carbon compounds (M00002)
Gluconeogenesis, oxaloacetate => fructose-6P (M00003)
PRPP biosynthesis, ribose-5P => PRPP (M00005)
Glycolysis (Embden-Meyerhof pathway), glucose => pyruvate (M00001)
Pentose phosphate pathway, non-oxidative phase, fructose-6P => ribose-5P (M00007)
Citrate cycle (TCA cycle, Krebs cycle) (M00009)
Proline biosynthesis, glutamate => proline (M00015)
Lysine biosynthesis, succinyl-DAP pathway, aspartate => lysine (M00016)
Threonine biosynthesis, aspartate => homoserine => threonine (M00018)
Coenzyme A biosynthesis, pantothenate => CoA (M00120)
Biotin biosynthesis, pimeloyl-ACP/CoA => biotin (M00123)
Cytochrome bc1 complex respiratory unit (M00151)
Cytochrome c oxidase, prokaryotes (M00155)
UDP-Glc biosynthesis, Glc => UDP-Glc (M00549)
Betaine biosynthesis, choline => betaine (M00555)
Glycine cleavage system (M00621)
Isoleucine biosynthesis, threonine => 2-oxobutanoate => isoleucine (M00570)
F-type ATPase, prokaryotes and chloroplasts (M00157)
Leucine biosynthesis, 2-oxoisovalerate => 2-oxoisocaproate (M00432)
Pyruvate oxidation, pyruvate => acetyl-CoA (M00307)
Arginine biosynthesis, ornithine => arginine (M00844)
Lipoic acid biosynthesis, plants and bacteria, octanoyl-ACP => dihydrolipoyl-E2/H (M00881)
Pyrimidine deoxyribonucleotide biosynthesis, UDP => dTTP (M00938)
Proline degradation, proline => glutamate (M00970)
Guanine ribonucleotide degradation, GMP => Urate (M00959)
UDP-GlcNAc biosynthesis, prokaryotes, Fru-6P => UDP-GlcNAc (M00909)
Adenine ribonucleotide degradation, AMP => Urate (M00958)
Thiamine salvage pathway, HMP/HET => TMP (M00899)
UDP-MurNAc biosynthesis, Fru-6P => UDP-MurNAc (M00995)
Methylcitrate cycle (M00982)
GDP-Man biosynthesis, Fru-6P => GDP-Man (M01000)
